AGORA2 Blautia nov ERR1022275: Tyrosine metabolism
Organism: Blautia nov ERR1022275
3 reactions and 8 genes.

1. prephenate dehydrogenase, EC 1.3.1.12
   Nicotinamide adenine dinucleotide + Prephenate → 3-(4-hydroxyphenyl)pyruvate + Carbon dioxide + Nicotinamide adenine dinucleotide - reduced  (cytosol)
   Genes: ERR1022275.contigs.RAST.CDS.3281
   MetaNetX MNXR4402

2. Tyrosine Transaminase, EC 2.6.1.1, 2.6.1.5, 2.6.1.57, 2.6.1.9
   2-Oxoglutarate + L-tyrosine ⇌ 3-(4-hydroxyphenyl)pyruvate + L-glutamate  (cytosol)
   Genes: (ERR1022275.contigs.RAST.CDS.748 or ERR1022275.contigs.RAST.CDS.2195 or ERR1022275.contigs.RAST.CDS.1916 or ERR1022275.contigs.RAST.CDS.199 or ERR1022275.contigs.RAST.CDS.3530 or ERR1022275.contigs.RAST.CDS.1453) or ERR1022275.contigs.RAST.CDS.1916 or (unknown gene and ERR1022275.contigs.RAST.CDS.2132)
   KEGG R00734; MetaNetX MNXR105000

3. PrephenateNADP+ oxidoreductase(decarboxylating), EC 1.3.1.13
   Nicotinamide adenine dinucleotide phosphate + Prephenate → 3-(4-hydroxyphenyl)pyruvate + Carbon dioxide + Nicotinamide adenine dinucleotide phosphate - reduced  (cytosol)
   Genes: ERR1022275.contigs.RAST.CDS.3281
   MetaNetX MNXR4403

Genes: ERR1022275.contigs.RAST.CDS.3281, ERR1022275.contigs.RAST.CDS.748, ERR1022275.contigs.RAST.CDS.2195, ERR1022275.contigs.RAST.CDS.1916, ERR1022275.contigs.RAST.CDS.199, ERR1022275.contigs.RAST.CDS.3530, ERR1022275.contigs.RAST.CDS.1453, ERR1022275.contigs.RAST.CDS.2132